One subsystem of AGORA2 Helicobacter pylori Hp A 14, a genome-scale metabolic model of Helicobacter pylori Hp A 14, version 2.01: 99 reactions and 6 genes.
Reactions are grouped by the subsystem they have in other AGORA2 strains.

- 2-methylpropionyl-ACP,isobutyryl-ACP + proton + Malonyl-[acyl-carrier protein] → 4-methyl-3-oxo-pentanoyl-ACP + acyl carrier protein + Carbon dioxide in the cytoplasm. 2-methylpropionyl-ACPmalonyl-[acyl-carrier-protein] C-acyltransferase (decarboxylating) (EC 2.3.1.41), encoded by AYS46_RS03765 and AYS46_RS00825.
- 4-methyl-3-oxo-pentanoyl-ACP + proton + Nicotinamide adenine dinucleotide phosphate - reduced ⇌ 4-methyl-3-hydroxy-pentanoyl-ACP + Nicotinamide adenine dinucleotide phosphate in the cytoplasm. 4-methyl-3-oxo-pentanoyl-ACPNADP+ oxidoreductase (EC 1.1.1.100), encoded by AYS46_RS01960 or AYS46_RS03775.
- 3-methylbutanoyl-ACP,isovaleryl-ACP + proton + Malonyl-[acyl-carrier protein] → 5-methyl-3-oxo-hexanoyl-ACP + acyl carrier protein + Carbon dioxide in the cytoplasm. 3-methylbutanoyl-ACPmalonyl-[acyl-carrier-protein] C-acyltransferase (decarboxylating) (EC 2.3.1.41), encoded by AYS46_RS03765 and AYS46_RS00825.
- 5-methyl-3-oxo-hexanoyl-ACP + proton + Nicotinamide adenine dinucleotide phosphate - reduced ⇌ 5-methyl-3-hydroxy-hexanoyl-ACP + Nicotinamide adenine dinucleotide phosphate in the cytoplasm. 5-methyl-3-oxo-hexanoyl-ACPNADP+ oxidoreductase (EC 1.1.1.100), encoded by AYS46_RS03775 or AYS46_RS01960.
- 5-methyl-3-hydroxy-hexanoyl-ACP → 5-methyl-trans-hex-2-enoyl-ACP + Water in the cytoplasm. 5-methyl-3-hydroxy-hexanoyl-ACP hydro-lyase (EC 4.2.1.59), no gene assigned.
- 5-methyl-trans-hex-2-enoyl-ACP + proton + Nicotinamide adenine dinucleotide - reduced → 5-methyl-hexanoyl-ACP + Nicotinamide adenine dinucleotide in the cytoplasm. 5-methyl-trans-hex-2-enoyl-ACPNAD+ oxidoreductase (A-specific) (EC 1.3.1.9), encoded by AYS46_RS00790.
- 5-methyl-hexanoyl-ACP + proton + Malonyl-[acyl-carrier protein] → 7-methyl-3-oxo-octanoyl-ACP + acyl carrier protein + Carbon dioxide in the cytoplasm. 5-methyl-hexanoyl-ACPmalonyl-[acyl-carrier-protein] C-acyltransferase (decarboxylating) (EC 2.3.1.41), encoded by AYS46_RS03765 and AYS46_RS00825.
- 7-methyl-3-oxo-octanoyl-ACP + proton + Nicotinamide adenine dinucleotide phosphate - reduced ⇌ 7-methyl-3-hydroxy-octanoyl-ACP + Nicotinamide adenine dinucleotide phosphate in the cytoplasm. 7-methyl-3-oxo-octanoyl-ACPNADP+ oxidoreductase (EC 1.1.1.100), encoded by AYS46_RS01960 or AYS46_RS03775.
- 7-methyl-3-hydroxy-octanoyl-ACP → 7-methyl-trans-oct-2-enoyl-ACP + Water in the cytoplasm. 7-methyl-3-hydroxy-octanoyl-ACP hydro-lyase (EC 4.2.1.59), no gene assigned.
- 7-methyl-trans-oct-2-enoyl-ACP + proton + Nicotinamide adenine dinucleotide - reduced → 7-methyl-octanoyl-ACP + Nicotinamide adenine dinucleotide in the cytoplasm. 7-methyl-trans-oct-2-enoyl-ACPNAD+ oxidoreductase (A-specific) (EC 1.3.1.9), encoded by AYS46_RS00790.
- 7-methyl-octanoyl-ACP + proton + Malonyl-[acyl-carrier protein] → 9-methyl-3-oxo-decanoyl-ACP + acyl carrier protein + Carbon dioxide in the cytoplasm. 7-methyl-octanoyl-ACPmalonyl-[acyl-carrier-protein] C-acyltransferase (decarboxylating) (EC 2.3.1.41), encoded by AYS46_RS00825 and AYS46_RS03765.
- 9-methyl-3-oxo-decanoyl-ACP + proton + Nicotinamide adenine dinucleotide phosphate - reduced ⇌ 9-methyl-3-hydroxy-decanoyl-ACP + Nicotinamide adenine dinucleotide phosphate in the cytoplasm. 9-methyl-3-oxo-decanoyl-ACPNADP+ oxidoreductase (EC 1.1.1.100), encoded by AYS46_RS01960 or AYS46_RS03775.
- 9-methyl-3-hydroxy-decanoyl-ACP → 9-methyl-trans-dec-2-enoyl-ACP + Water in the cytoplasm. 9-methyl-3-hydroxy-decanoyl-ACP hydro-lyase (EC 4.2.1.59), no gene assigned.
- 9-methyl-trans-dec-2-enoyl-ACP + proton + Nicotinamide adenine dinucleotide - reduced → 9-methyl-decanoyl-ACP + Nicotinamide adenine dinucleotide in the cytoplasm. 9-methyl-trans-dec-2-enoyl-ACPNAD+ oxidoreductase (A-specific) (EC 1.3.1.9), encoded by AYS46_RS00790.
- 9-methyl-decanoyl-ACP + proton + Malonyl-[acyl-carrier protein] → 11-methyl-3-oxo-dodecanoyl-ACP + acyl carrier protein + Carbon dioxide in the cytoplasm. 9-methyl-decanoyl-ACPmalonyl-[acyl-carrier-protein] C-acyltransferase (decarboxylating) (EC 2.3.1.41), encoded by AYS46_RS03765 and AYS46_RS00825.
- 11-methyl-3-oxo-dodecanoyl-ACP + proton + Nicotinamide adenine dinucleotide phosphate - reduced ⇌ 11-methyl-3-hydroxy-dodecanoyl-ACP + Nicotinamide adenine dinucleotide phosphate in the cytoplasm. 11-methyl-3-oxo-dodecanoyl-ACPNADP+ oxidoreductase (EC 1.1.1.100), encoded by AYS46_RS01960 or AYS46_RS03775.
- 11-methyl-3-hydroxy-dodecanoyl-ACP → 11-methyl-trans-dodec-2-enoyl-ACP + Water in the cytoplasm. 11-methyl-3-hydroxy-dodecanoyl-ACP hydro-lyase (EC 4.2.1.59), no gene assigned.
- 11-methyl-trans-dodec-2-enoyl-ACP + proton + Nicotinamide adenine dinucleotide - reduced → 11-methyl-dodecanoyl-ACP + Nicotinamide adenine dinucleotide in the cytoplasm. 11-methyl-trans-dodec-2-enoyl-ACPNAD+ oxidoreductase (A-specific) (EC 1.3.1.9), encoded by AYS46_RS00790.
- 11-methyl-dodecanoyl-ACP + proton + Malonyl-[acyl-carrier protein] → 13-methyl-3-oxo-tetra-decanoyl-ACP + acyl carrier protein + Carbon dioxide in the cytoplasm. 11-methyl-dodecanoyl-ACPmalonyl-[acyl-carrier-protein] C-acyltransferase (decarboxylating) (EC 2.3.1.41), encoded by AYS46_RS03765 and AYS46_RS00825.
- 13-methyl-3-oxo-tetra-decanoyl-ACP + proton + Nicotinamide adenine dinucleotide phosphate - reduced ⇌ 13-methyl-3-hydroxy-tetra-decanoyl-ACP + Nicotinamide adenine dinucleotide phosphate in the cytoplasm. 13-methyl-3-oxo-tetra-decanoyl-ACPNADP+ oxidoreductase (EC 1.1.1.100), encoded by AYS46_RS01960 or AYS46_RS03775.
- 13-methyl-3-hydroxy-tetra-decanoyl-ACP → 13-methyl-trans-tetra-dec-2-enoyl-ACP + Water in the cytoplasm. 13-methyl-3-hydroxy-tetra-decanoyl-ACP hydro-lyase (EC 4.2.1.59), no gene assigned.
- 13-methyl-trans-tetra-dec-2-enoyl-ACP + proton + Nicotinamide adenine dinucleotide - reduced → 13-methyl-tetra-decanoyl-ACP + Nicotinamide adenine dinucleotide in the cytoplasm. 13-methyl-trans-tetra-dec-2-enoyl-ACPNAD+ oxidoreductase (A-specific) (EC 1.3.1.9), encoded by AYS46_RS00790.
- 13-methyl-tetra-decanoyl-ACP + proton + Malonyl-[acyl-carrier protein] → 15-methyl-3-oxo-hexa-decanoyl-ACP + acyl carrier protein + Carbon dioxide in the cytoplasm. 13-methyl-tetra-decanoyl-ACPmalonyl-[acyl-carrier-protein] C-acyltransferase (decarboxylating) (EC 2.3.1.41), encoded by AYS46_RS03765 and AYS46_RS00825.
- 15-methyl-3-oxo-hexa-decanoyl-ACP + proton + Nicotinamide adenine dinucleotide phosphate - reduced ⇌ 15-methyl-3-hydroxy-hexa-decanoyl-ACP + Nicotinamide adenine dinucleotide phosphate in the cytoplasm. 15-methyl-3-oxo-hexa-decanoyl-ACPNADP+ oxidoreductase (EC 1.1.1.100), encoded by AYS46_RS03775 or AYS46_RS01960.
- 15-methyl-3-hydroxy-hexa-decanoyl-ACP → 15-methyl-trans-hexa-dec-2-enoyl-ACP + Water in the cytoplasm. 15-methyl-3-hydroxy-hexa-decanoyl-ACP hydro-lyase (EC 4.2.1.59), no gene assigned.
- 15-methyl-trans-hexa-dec-2-enoyl-ACP + proton + Nicotinamide adenine dinucleotide - reduced → 15-methyl-hexa-decanoyl-ACP + Nicotinamide adenine dinucleotide in the cytoplasm. 15-methyl-trans-hexa-dec-2-enoyl-ACPNAD+ oxidoreductase (A-specific) (EC 1.3.1.9), encoded by AYS46_RS00790.
- 2-methylbutanoyl-ACP,2-methylbutyryl-ACP + proton + Malonyl-[acyl-carrier protein] → 4-methyl-3-oxo-hexanoyl-ACP + acyl carrier protein + Carbon dioxide in the cytoplasm. 4-methyl-3-oxo-hexanoyl-ACPmalonyl-[acyl-carrier-protein] C-acyltransferase (decarboxylating) (EC 2.3.1.41), encoded by AYS46_RS00825 and AYS46_RS03765.
- 4-methyl-3-oxo-hexanoyl-ACP + proton + Nicotinamide adenine dinucleotide phosphate - reduced ⇌ 4-methyl-3-hydroxy-hexanoyl-ACP + Nicotinamide adenine dinucleotide phosphate in the cytoplasm. 4-methyl-3-oxo-hexanoyl-ACPNADP+ oxidoreductase (EC 1.1.1.100), encoded by AYS46_RS03775 or AYS46_RS01960.
- 4-methyl-3-hydroxy-hexanoyl-ACP → 4-methyl-trans-hex-2-enoyl-ACP + Water in the cytoplasm. 4-methyl-3-hydroxy-hexanoyl-ACP hydro-lyase (EC 4.2.1.59), no gene assigned.
- 4-methyl-trans-hex-2-enoyl-ACP + proton + Nicotinamide adenine dinucleotide - reduced → 4-methyl-hexanoyl-ACP + Nicotinamide adenine dinucleotide in the cytoplasm. 4-methyl-trans-hex-2-enoyl-ACPNAD+ oxidoreductase (A-specific) (EC 1.3.1.9), encoded by AYS46_RS00790.
- 4-methyl-hexanoyl-ACP + proton + Malonyl-[acyl-carrier protein] → 6-methyl-3-oxo-octanoyl-ACP + acyl carrier protein + Carbon dioxide in the cytoplasm. 4-methyl-hexanoyl-ACPmalonyl-[acyl-carrier-protein] C-acyltransferase (decarboxylating) (EC 2.3.1.41), encoded by AYS46_RS03765 and AYS46_RS00825.
- 6-methyl-3-oxo-octanoyl-ACP + proton + Nicotinamide adenine dinucleotide phosphate - reduced ⇌ 6-methyl-3-hydroxy-octanoyl-ACP + Nicotinamide adenine dinucleotide phosphate in the cytoplasm. 6-methyl-3-oxo-octanoyl-ACPNADP+ oxidoreductase (EC 1.1.1.100), encoded by AYS46_RS01960 or AYS46_RS03775.
- 6-methyl-3-hydroxy-octanoyl-ACP → 6-methyl-trans-oct-2-enoyl-ACP + Water in the cytoplasm. 6-methyl-3-hydroxy-octanoyl-ACP hydro-lyase (EC 4.2.1.59), no gene assigned.
- 6-methyl-trans-oct-2-enoyl-ACP + proton + Nicotinamide adenine dinucleotide - reduced → 6-methyl-octanoyl-ACP + Nicotinamide adenine dinucleotide in the cytoplasm. 6-methyl-trans-oct-2-enoyl-ACPNAD+ oxidoreductase (A-specific) (EC 1.3.1.9), encoded by AYS46_RS00790.
- 6-methyl-octanoyl-ACP + proton + Malonyl-[acyl-carrier protein] → 8-methyl-3-oxo-decanoyl-ACP + acyl carrier protein + Carbon dioxide in the cytoplasm. 6-methyl-octanoyl-ACPmalonyl-[acyl-carrier-protein] C-acyltransferase (decarboxylating) (EC 2.3.1.41), encoded by AYS46_RS03765 and AYS46_RS00825.
- 8-methyl-3-oxo-decanoyl-ACP + proton + Nicotinamide adenine dinucleotide phosphate - reduced ⇌ 8-methyl-3-hydroxy-decanoyl-ACP + Nicotinamide adenine dinucleotide phosphate in the cytoplasm. 8-methyl-3-oxo-decanoyl-ACPNADP+ oxidoreductase (EC 1.1.1.100), encoded by AYS46_RS03775 or AYS46_RS01960.
- 8-methyl-3-hydroxy-decanoyl-ACP → 8-methyl-trans-dec-2-enoyl-ACP + Water in the cytoplasm. 8-methyl-3-hydroxy-decanoyl-ACP hydro-lyase (EC 4.2.1.59), no gene assigned.
- 8-methyl-trans-dec-2-enoyl-ACP + proton + Nicotinamide adenine dinucleotide - reduced → 8-methyl-decanoyl-ACP + Nicotinamide adenine dinucleotide in the cytoplasm. 8-methyl-trans-dec-2-enoyl-ACPNAD+ oxidoreductase (A-specific) (EC 1.3.1.9), encoded by AYS46_RS00790.
- 8-methyl-decanoyl-ACP + proton + Malonyl-[acyl-carrier protein] → 10-methyl-3-oxo-dodecanoyl-ACP + acyl carrier protein + Carbon dioxide in the cytoplasm. 8-methyl-decanoyl-ACPmalonyl-[acyl-carrier-protein] C-acyltransferase (decarboxylating) (EC 2.3.1.41), encoded by AYS46_RS00825 and AYS46_RS03765.
- 10-methyl-3-oxo-dodecanoyl-ACP + proton + Nicotinamide adenine dinucleotide phosphate - reduced ⇌ 10-methyl-3-hydroxy-dodecanoyl-ACP + Nicotinamide adenine dinucleotide phosphate in the cytoplasm. 10-methyl-3-oxo-dodecanoyl-ACPNADP+ oxidoreductase (EC 1.1.1.100), encoded by AYS46_RS03775 or AYS46_RS01960.
- 10-methyl-3-hydroxy-dodecanoyl-ACP → 10-methyl-trans-dodec-2-enoyl-ACP + Water in the cytoplasm. 10-methyl-3-hydroxy-dodecanoyl-ACP hydro-lyase (EC 4.2.1.59), no gene assigned.
- 10-methyl-trans-dodec-2-enoyl-ACP + proton + Nicotinamide adenine dinucleotide - reduced → 10-methyl-dodecanoyl-ACP + Nicotinamide adenine dinucleotide in the cytoplasm. 10-methyl-trans-dodec-2-enoyl-ACPNAD+ oxidoreductase (A-specific) (EC 1.3.1.9), encoded by AYS46_RS00790.
- 10-methyl-dodecanoyl-ACP + proton + Malonyl-[acyl-carrier protein] → 12-methyl-3-oxo-tetra-decanoyl-ACP + acyl carrier protein + Carbon dioxide in the cytoplasm. 10-methyl-dodecanoyl-ACPmalonyl-[acyl-carrier-protein] C-acyltransferase (decarboxylating) (EC 2.3.1.41), encoded by AYS46_RS03765 and AYS46_RS00825.
- 12-methyl-3-oxo-tetra-decanoyl-ACP + proton + Nicotinamide adenine dinucleotide phosphate - reduced ⇌ 12-methyl-3-hydroxy-tetra-decanoyl-ACP + Nicotinamide adenine dinucleotide phosphate in the cytoplasm. 12-methyl-3-oxo-tetra-decanoyl-ACPNADP+ oxidoreductase (EC 1.1.1.100), encoded by AYS46_RS01960 or AYS46_RS03775.
- 12-methyl-3-hydroxy-tetra-decanoyl-ACP → 12-methyl-trans-tetra-dec-2-enoyl-ACP + Water in the cytoplasm. 12-methyl-3-hydroxy-tetra-decanoyl-ACP hydro-lyase (EC 4.2.1.59), no gene assigned.
- 12-methyl-trans-tetra-dec-2-enoyl-ACP + proton + Nicotinamide adenine dinucleotide - reduced → 12-methyl-tetra-decanoyl-ACP + Nicotinamide adenine dinucleotide in the cytoplasm. 12-methyl-trans-tetra-dec-2-enoyl-ACPNAD+ oxidoreductase (A-specific) (EC 1.3.1.9), encoded by AYS46_RS00790.
- 12-methyl-tetra-decanoyl-ACP + proton + Malonyl-[acyl-carrier protein] → 14-methyl-3-oxo-hexa-decanoyl-ACP + acyl carrier protein + Carbon dioxide in the cytoplasm. 12-methyl-tetra-decanoyl-ACPmalonyl-[acyl-carrier-protein] C-acyltransferase (decarboxylating) (EC 2.3.1.41), encoded by AYS46_RS03765 and AYS46_RS00825.
- 14-methyl-3-oxo-hexa-decanoyl-ACP + proton + Nicotinamide adenine dinucleotide phosphate - reduced ⇌ 14-methyl-3-hydroxy-hexa-decanoyl-ACP + Nicotinamide adenine dinucleotide phosphate in the cytoplasm. 14-methyl-3-oxo-hexa-decanoyl-ACPNADP+ oxidoreductase (EC 1.1.1.100), encoded by AYS46_RS01960 or AYS46_RS03775.
- 14-methyl-3-hydroxy-hexa-decanoyl-ACP → 14-methyl-trans-hexa-dec-2-enoyl-ACP + Water in the cytoplasm. 14-methyl-3-hydroxy-hexa-decanoyl-ACP hydro-lyase (EC 4.2.1.59), no gene assigned.
- 14-methyl-trans-hexa-dec-2-enoyl-ACP + proton + Nicotinamide adenine dinucleotide - reduced → 14-methyl-hexa-decanoyl-ACP + Nicotinamide adenine dinucleotide in the cytoplasm. 14-methyl-trans-hexa-dec-2-enoyl-ACPNAD+ oxidoreductase (A-specific) (EC 1.3.1.9), encoded by AYS46_RS00790.
- 10-methyl-trans-undec-2-enoyl-ACP + proton + Nicotinamide adenine dinucleotide - reduced → 10-methyl-undecanoyl-ACP + Nicotinamide adenine dinucleotide in the cytoplasm. 10-methyl-trans-undec-2-enoyl-ACPNAD+ oxidoreductase (A-specific) (EC 1.3.1.9), encoded by AYS46_RS00790.
- 10-methyl-undecanoyl-ACP + proton + Malonyl-[acyl-carrier protein] → 12-methyl-3-oxo-tridecanoyl-ACP + acyl carrier protein + Carbon dioxide in the cytoplasm. 10-methyl-undecanoyl-ACPmalonyl-[acyl-carrier-protein] C-acyltransferase (decarboxylating) (EC 2.3.1.41), encoded by AYS46_RS03765 and AYS46_RS00825.
- 12-methyl-3-oxo-tridecanoyl-ACP + proton + Nicotinamide adenine dinucleotide phosphate - reduced ⇌ 12-methyl-3-hydroxy-tridecanoyl-ACP + Nicotinamide adenine dinucleotide phosphate in the cytoplasm. 12-methyl-3-oxo-tridecanoyl-ACPNADP+ oxidoreductase (EC 1.1.1.100), encoded by AYS46_RS03775 or AYS46_RS01960.
- 12-methyl-trans-tridec-2-enoyl-ACP + proton + Nicotinamide adenine dinucleotide - reduced → 12-methyl-tridecanoyl-ACP + Nicotinamide adenine dinucleotide in the cytoplasm. 12-methyl-trans-tridec-2-enoyl-ACPNAD+ oxidoreductase (A-specific) (EC 1.3.1.9), encoded by AYS46_RS00790.
- 12-methyl-tridecanoyl-ACP + proton + Malonyl-[acyl-carrier protein] → 14-methyl-3-oxo-pentadecanoyl-ACP + acyl carrier protein + Carbon dioxide in the cytoplasm. 12-methyl-tridecanoyl-ACPmalonyl-[acyl-carrier-protein] C-acyltransferase (decarboxylating) (EC 2.3.1.41), encoded by AYS46_RS00825 and AYS46_RS03765.
- 14-methyl-3-oxo-pentadecanoyl-ACP + proton + Nicotinamide adenine dinucleotide phosphate - reduced ⇌ 14-methyl-3-hydroxy-pentadecanoyl-ACP + Nicotinamide adenine dinucleotide phosphate in the cytoplasm. 14-methyl-3-oxo-pentadecanoyl-ACPNADP+ oxidoreductase (EC 1.1.1.100), encoded by AYS46_RS03775 or AYS46_RS01960.
- 14-methyl-trans-pentadec-2-enoyl-ACP + proton + Nicotinamide adenine dinucleotide - reduced → 14-methyl-pentadecanoyl-ACP + Nicotinamide adenine dinucleotide in the cytoplasm. 14-methyl-trans-pentadec-2-enoyl-ACPNAD+ oxidoreductase (A-specific) (EC 1.3.1.9), encoded by AYS46_RS00790.
- 4-methyl-trans-pent-2-enoyl-ACP + proton + Nicotinamide adenine dinucleotide - reduced → 4-methyl-pentanoyl-ACP + Nicotinamide adenine dinucleotide in the cytoplasm. 4-methyl-trans-pent-2-enoyl-ACPNAD+ oxidoreductase (A-specific) (EC 1.3.1.9), encoded by AYS46_RS00790.
- 4-methyl-pentanoyl-ACP + proton + Malonyl-[acyl-carrier protein] → 6-methyl-3-oxo-heptanoyl-ACP + acyl carrier protein + Carbon dioxide in the cytoplasm. 4-methyl-pentanoyl-ACPmalonyl-[acyl-carrier-protein] C-acyltransferase (decarboxylating) (EC 2.3.1.41), encoded by AYS46_RS03765 and AYS46_RS00825.
- 6-methyl-3-oxo-heptanoyl-ACP + proton + Nicotinamide adenine dinucleotide phosphate - reduced ⇌ 6-methyl-3-hydroxy-heptanoyl-ACP + Nicotinamide adenine dinucleotide phosphate in the cytoplasm. 6-methyl-3-oxo-heptanoyl-ACPNADP+ oxidoreductase (EC 1.1.1.100), encoded by AYS46_RS03775 or AYS46_RS01960.
- 6-methyl-trans-hept-2-enoyl-ACP + proton + Nicotinamide adenine dinucleotide - reduced → 6-methyl-heptanoyl-ACP + Nicotinamide adenine dinucleotide in the cytoplasm. 6-methyl-trans-hept-2-enoyl-ACPNAD+ oxidoreductase (A-specific) (EC 1.3.1.9), encoded by AYS46_RS00790.
- 6-methyl-heptanoyl-ACP + proton + Malonyl-[acyl-carrier protein] → 8-methyl-3-oxo-nonanoyl-ACP + acyl carrier protein + Carbon dioxide in the cytoplasm. 6-methyl-heptanoyl-ACPmalonyl-[acyl-carrier-protein] C-acyltransferase (decarboxylating) (EC 2.3.1.41), encoded by AYS46_RS00825 and AYS46_RS03765.
- 8-methyl-3-oxo-nonanoyl-ACP + proton + Nicotinamide adenine dinucleotide phosphate - reduced ⇌ 8-methyl-3-hydroxy-nonanoyl-ACP + Nicotinamide adenine dinucleotide phosphate in the cytoplasm. 8-methyl-3-oxo-nonanoyl-ACPNADP+ oxidoreductase (EC 1.1.1.100), encoded by AYS46_RS01960 or AYS46_RS03775.
- 8-methyl-trans-non-2-enoyl-ACP + proton + Nicotinamide adenine dinucleotide - reduced → 8-methyl-nonanoyl-ACP + Nicotinamide adenine dinucleotide in the cytoplasm. 8-methyl-trans-non-2-enoyl-ACPNAD+ oxidoreductase (A-specific) (EC 1.3.1.9), encoded by AYS46_RS00790.
- 8-methyl-nonanoyl-ACP + proton + Malonyl-[acyl-carrier protein] → 10-methyl-3-oxo-undecanoyl-ACP + acyl carrier protein + Carbon dioxide in the cytoplasm. 8-methyl-nonanoyl-ACPmalonyl-[acyl-carrier-protein] C-acyltransferase (decarboxylating) (EC 2.3.1.41), encoded by AYS46_RS00825 and AYS46_RS03765.
- 10-methyl-3-oxo-undecanoyl-ACP + proton + Nicotinamide adenine dinucleotide phosphate - reduced ⇌ 10-methyl-3-hydroxy-undecanoyl-ACP + Nicotinamide adenine dinucleotide phosphate in the cytoplasm. 10-methyl-3-oxo-undecanoyl-ACPNADP+ oxidoreductase (EC 1.1.1.100), encoded by AYS46_RS03775 or AYS46_RS01960.
- Acetyl-ACP + proton + Malonyl-[acyl-carrier protein] → acyl carrier protein + Acetoacetyl-ACP + Carbon dioxide in the cytoplasm. beta-ketoacyl-ACP synthase (EC 2.3.1.41), encoded by AYS46_RS03765 and AYS46_RS00825.
- Acetoacetyl-ACP + proton + Nicotinamide adenine dinucleotide phosphate - reduced ⇌ (3R)-3-Hydroxyacyl-[acyl-carrier protein] + Nicotinamide adenine dinucleotide phosphate in the cytoplasm. 3-oxoacyl-[acyl-carrier-protein] reductase (n-C4:0) (EC 1.1.1.100), encoded by AYS46_RS01960 or AYS46_RS03775 or WP_001160878.1.
- (3R)-3-Hydroxyacyl-[acyl-carrier protein] → But-2-enoyl-[acyl-carrier protein] + Water in the cytoplasm. 3-hydroxyacyl-[acyl-carrier-protein] dehydratase (n-C4:0) (EC 4.2.1.59), no gene assigned.
- But-2-enoyl-[acyl-carrier protein] + proton + Nicotinamide adenine dinucleotide - reduced → Butyryl-ACP (n-C4:0ACP) + Nicotinamide adenine dinucleotide in the cytoplasm. enoyl-[acyl-carrier-protein] reductase (NADH) (n-C4:0) (EC 1.3.1.9), encoded by AYS46_RS00790.
- Butyryl-ACP (n-C4:0ACP) + proton + Malonyl-[acyl-carrier protein] → 3-Oxohexanoyl-[acyl-carrier protein] + acyl carrier protein + Carbon dioxide in the cytoplasm. 3-oxoacyl-[acyl-carrier-protein] synthase (n-C6:0) (EC 2.3.1.41), encoded by AYS46_RS03765 and AYS46_RS00825.
- 3-Oxohexanoyl-[acyl-carrier protein] + proton + Nicotinamide adenine dinucleotide phosphate - reduced ⇌ (R)-3-Hydroxyhexanoyl-[acyl-carrier protein] + Nicotinamide adenine dinucleotide phosphate in the cytoplasm. 3-oxoacyl-[acyl-carrier-protein] reductase (n-C6:0) (EC 1.1.1.100), encoded by AYS46_RS03775 or AYS46_RS01960 or WP_001160878.1.
- (R)-3-Hydroxyhexanoyl-[acyl-carrier protein] → Water + trans-Hex-2-enoyl-[acyl-carrier protein] in the cytoplasm. 3-hydroxyacyl-[acyl-carrier-protein] dehydratase (n-C6:0) (EC 4.2.1.59), no gene assigned.
- proton + Nicotinamide adenine dinucleotide - reduced + trans-Hex-2-enoyl-[acyl-carrier protein] → Hexanoyl-ACP (n-C6:0ACP) + Nicotinamide adenine dinucleotide in the cytoplasm. enoyl-[acyl-carrier-protein] reductase (NADH) (n-C6:0) (EC 1.3.1.9), encoded by AYS46_RS00790.
- proton + Hexanoyl-ACP (n-C6:0ACP) + Malonyl-[acyl-carrier protein] → 3-Oxooctanoyl-[acyl-carrier protein] + acyl carrier protein + Carbon dioxide in the cytoplasm. 3-oxoacyl-[acyl-carrier-protein] synthase (n-C8:0) (EC 2.3.1.41), encoded by AYS46_RS00825 and AYS46_RS03765.
- 3-Oxooctanoyl-[acyl-carrier protein] + proton + Nicotinamide adenine dinucleotide phosphate - reduced ⇌ (R)-3-Hydroxyoctanoyl-[acyl-carrier protein] + Nicotinamide adenine dinucleotide phosphate in the cytoplasm. 3-oxoacyl-[acyl-carrier-protein] reductase (n-C8:0) (EC 1.1.1.100), encoded by AYS46_RS03775 or AYS46_RS01960 or WP_001160878.1.
- (R)-3-Hydroxyoctanoyl-[acyl-carrier protein] → Water + trans-Oct-2-enoyl-[acyl-carrier protein] in the cytoplasm. 3-hydroxyacyl-[acyl-carrier-protein] dehydratase (n-C8:0) (EC 4.2.1.59), no gene assigned.
- proton + Nicotinamide adenine dinucleotide - reduced + trans-Oct-2-enoyl-[acyl-carrier protein] → Nicotinamide adenine dinucleotide + Octanoyl-ACP (n-C8:0ACP) in the cytoplasm. enoyl-[acyl-carrier-protein] reductase (NADH) (n-C8:0) (EC 1.3.1.9), encoded by AYS46_RS00790.
- proton + Malonyl-[acyl-carrier protein] + Octanoyl-ACP (n-C8:0ACP) → 3-Oxodecanoyl-[acyl-carrier protein] + acyl carrier protein + Carbon dioxide in the cytoplasm. 3-oxoacyl-[acyl-carrier-protein] synthase (n-C10:0) (EC 2.3.1.41), encoded by AYS46_RS00825 and AYS46_RS03765.
- 3-Oxodecanoyl-[acyl-carrier protein] + proton + Nicotinamide adenine dinucleotide phosphate - reduced ⇌ (R)-3-Hydroxydecanoyl-[acyl-carrier protein] + Nicotinamide adenine dinucleotide phosphate in the cytoplasm. 3-oxoacyl-[acyl-carrier-protein] reductase (n-C10:0) (EC 1.1.1.100), encoded by AYS46_RS01960 or AYS46_RS03775 or WP_001160878.1.
- (R)-3-Hydroxydecanoyl-[acyl-carrier protein] → Water + trans-Dec-2-enoyl-[acyl-carrier protein] in the cytoplasm. 3-hydroxyacyl-[acyl-carrier-protein] dehydratase (n-C10:0) (EC 4.2.1.59), no gene assigned.
- proton + Nicotinamide adenine dinucleotide - reduced + trans-Dec-2-enoyl-[acyl-carrier protein] → Decanoyl-ACP (n-C10:0ACP) + Nicotinamide adenine dinucleotide in the cytoplasm. enoyl-[acyl-carrier-protein] reductase (NADH) (n-C10:0) (EC 1.3.1.9), encoded by AYS46_RS00790.
- Decanoyl-ACP (n-C10:0ACP) + proton + Malonyl-[acyl-carrier protein] → 3-Oxododecanoyl-[acyl-carrier protein] + acyl carrier protein + Carbon dioxide in the cytoplasm. 3-oxoacyl-[acyl-carrier-protein] synthase (n-C12:0) (EC 2.3.1.41), encoded by AYS46_RS00825 and AYS46_RS03765.
- 3-Oxododecanoyl-[acyl-carrier protein] + proton + Nicotinamide adenine dinucleotide phosphate - reduced ⇌ (R)-3-Hydroxydodecanoyl-[acyl-carrier protein] + Nicotinamide adenine dinucleotide phosphate in the cytoplasm. 3-oxoacyl-[acyl-carrier-protein] reductase (n-C12:0) (EC 1.1.1.100), encoded by AYS46_RS03775 or AYS46_RS01960 or WP_001160878.1.
- (R)-3-Hydroxydodecanoyl-[acyl-carrier protein] → Water + trans-Dodec-2-enoyl-[acyl-carrier protein] in the cytoplasm. 3-hydroxyacyl-[acyl-carrier-protein] dehydratase (n-C12:0) (EC 4.2.1.59), no gene assigned.
- proton + Nicotinamide adenine dinucleotide - reduced + trans-Dodec-2-enoyl-[acyl-carrier protein] → Dodecanoyl-ACP (n-C12:0ACP) + Nicotinamide adenine dinucleotide in the cytoplasm. enoyl-[acyl-carrier-protein] reductase (NADH) (n-C12:0) (EC 1.3.1.9), encoded by AYS46_RS00790.
- Dodecanoyl-ACP (n-C12:0ACP) + proton + Malonyl-[acyl-carrier protein] → 3-Oxotetradecanoyl-[acyl-carrier protein] + acyl carrier protein + Carbon dioxide in the cytoplasm. 3-oxoacyl-[acyl-carrier-protein] synthase (n-C14:0) (EC 2.3.1.41), encoded by AYS46_RS00825 and AYS46_RS03765.
- 3-Oxotetradecanoyl-[acyl-carrier protein] + proton + Nicotinamide adenine dinucleotide phosphate - reduced ⇌ (R)-3-Hydroxytetradecanoyl-[acyl-carrier protein] + Nicotinamide adenine dinucleotide phosphate in the cytoplasm. 3-oxoacyl-[acyl-carrier-protein] reductase (n-C14:0) (EC 1.1.1.100), encoded by AYS46_RS01960 or AYS46_RS03775 or WP_001160878.1.
- (R)-3-Hydroxytetradecanoyl-[acyl-carrier protein] → Water + trans-Tetradec-2-enoyl-[acyl-carrier protein] in the cytoplasm. 3-hydroxyacyl-[acyl-carrier-protein] dehydratase (n-C14:0) (EC 4.2.1.59), no gene assigned.
- proton + Nicotinamide adenine dinucleotide - reduced + trans-Tetradec-2-enoyl-[acyl-carrier protein] → Myristoyl-ACP (n-C14:0ACP) + Nicotinamide adenine dinucleotide in the cytoplasm. enoyl-[acyl-carrier-protein] reductase (NADH) (n-C14:0) (EC 1.3.1.9), encoded by AYS46_RS00790.
- proton + Malonyl-[acyl-carrier protein] + Myristoyl-ACP (n-C14:0ACP) → 3-Oxohexadecanoyl-[acyl-carrier protein] + acyl carrier protein + Carbon dioxide in the cytoplasm. 3-oxoacyl-[acyl-carrier-protein] synthase (n-C16:0) (EC 2.3.1.41), encoded by AYS46_RS03765 and AYS46_RS00825.
- 3-Oxohexadecanoyl-[acyl-carrier protein] + proton + Nicotinamide adenine dinucleotide phosphate - reduced ⇌ R-3-hydroxypalmitoyl-[acyl-carrier protein] + Nicotinamide adenine dinucleotide phosphate in the cytoplasm. 3-oxoacyl-[acyl-carrier-protein] reductase (n-C16:0) (EC 1.1.1.100), encoded by AYS46_RS01960 or AYS46_RS03775 or WP_001160878.1.
- R-3-hydroxypalmitoyl-[acyl-carrier protein] → Water + trans-Hexadec-2-enoyl-[acyl-carrier protein] in the cytoplasm. 3-hydroxyacyl-[acyl-carrier-protein] dehydratase (n-C16:0) (EC 4.2.1.59), no gene assigned.
- proton + Nicotinamide adenine dinucleotide - reduced + trans-Hexadec-2-enoyl-[acyl-carrier protein] → Nicotinamide adenine dinucleotide + Palmitoyl-ACP (n-C16:0ACP) in the cytoplasm. enoyl-[acyl-carrier-protein] reductase (NADH) (n-C16:0) (EC 1.3.1.9), encoded by AYS46_RS00790.
- proton + Malonyl-[acyl-carrier protein] + Palmitoyl-ACP (n-C16:0ACP) → 3-Oxooctadecanoyl-[acyl-carrier protein] + acyl carrier protein + Carbon dioxide in the cytoplasm. 3-oxoacyl-[acyl-carrier-protein] synthase (n-C18:0) (EC 2.3.1.41), encoded by AYS46_RS00825 and AYS46_RS03765.
- 3-Oxooctadecanoyl-[acyl-carrier protein] + proton + Nicotinamide adenine dinucleotide phosphate - reduced ⇌ (R)-3-Hydroxyoctadecanoyl-[acyl-carrier protein] + Nicotinamide adenine dinucleotide phosphate in the cytoplasm. 3-oxoacyl-[acyl-carrier-protein] reductase (n-C18:0) (EC 1.1.1.100), encoded by AYS46_RS01960 or AYS46_RS03775.
- (R)-3-Hydroxyoctadecanoyl-[acyl-carrier protein] → Water + trans-octadec-2-enoyl-[acyl-carrier protein] in the cytoplasm. 3-hydroxyacyl-[acyl-carrier-protein] dehydratase (n-C18:0) (EC 4.2.1.59), no gene assigned.
- proton + Nicotinamide adenine dinucleotide - reduced + trans-octadec-2-enoyl-[acyl-carrier protein] → Nicotinamide adenine dinucleotide + Octadecanoyl-ACP (n-C18:0ACP) in the cytoplasm. enoyl-[acyl-carrier-protein] reductase (NADH) (n-C18:0) (EC 1.3.1.9), encoded by AYS46_RS00790.
- 3-Oxostearoyl-ACP + proton + Nicotinamide adenine dinucleotide phosphate - reduced → 3-Hydroxystearoyl-ACP + Nicotinamide adenine dinucleotide phosphate in the cytoplasm. Fatty Acid Synthase Polyunsaturated Fatty Acid Biosynthesis (EC 2.3.1.85), encoded by WP_001160878.1.

Genes: AYS46_RS01960, AYS46_RS03775, WP_001160878.1, AYS46_RS00825, AYS46_RS03765, AYS46_RS00790

Subsystem: Fatty acid synthesis